A KEGG organism pathway
Organism: Haemophilus influenzae R2866 (nontypeable) (Prokaryotes > Bacteria > other Gammaproteobacteria > Haemophilus)
Genes are placed on KEGG's reference pathway by orthology. The organism may not use every step.

[Reaction sequence 1]
Step 1: Phosphatidate => CDP-diacylglycerol. CTP + Phosphatidate <=> Diphosphate + CDP-diacylglycerol (R01799, EC 2.7.7.41). Catalysed by phosphatidate cytidylyltransferase: cdsA (R2866_1464).
Step 2: CDP-diacylglycerol => Phosphatidylserine. CDP-diacylglycerol + L-Serine <=> CMP + Phosphatidylserine (R01800, EC 2.7.8.8). Catalysed by CDP-diacylglycerol---serine O-phosphatidyltransferase: pssA (R2866_0150).
Step 3: Phosphatidylserine => Phosphatidylethanolamine. Phosphatidylserine <=> Phosphatidylethanolamine + CO2 (R02055, EC 4.1.1.65). Catalysed by phosphatidylserine decarboxylase: psd (R2866_0427).

[Further reactions]
- 1,2-Diacyl-sn-glycerol => Phosphatidate. ATP + 1,2-Diacyl-sn-glycerol <=> ADP + Phosphatidate (R02240, EC 2.7.1.107). Catalysed by diacylglycerol kinase (ATP): dgkA (R2866_0238).
- sn-Glycero-3-phosphocholine => sn-Glycerol 3-phosphate + Choline. sn-Glycero-3-phosphocholine + H2O <=> Choline + sn-Glycerol 3-phosphate (R01030, EC 3.1.4.46). Catalysed by glycerophosphoryl diester phosphodiesterase: glpQ (R2866_1787).
- sn-Glycerol 3-phosphate <=> Glycerone phosphate. sn-Glycerol 3-phosphate + NAD+ <=> Glycerone phosphate + NADH + H+ (R00842, EC 1.1.1.94). Catalysed by glycerol-3-phosphate dehydrogenase (NAD(P)+): gpsA (R2866_1695).
- 1-Acyl-sn-glycerol 3-phosphate => Phosphatidate. Phosphatidate + CoA <=> 1-Acyl-sn-glycerol 3-phosphate + Acyl-CoA (R02241, EC 2.3.1.51). Catalysed by 1-acyl-sn-glycerol-3-phosphate acyltransferase: plsC (R2866_1660).
- sn-Glycerol 3-phosphate <=> Glycerone phosphate. sn-Glycerol 3-phosphate + NADP+ <=> Glycerone phosphate + NADPH + H+ (R00844, EC 1.1.1.94). Catalysed by glycerol-3-phosphate dehydrogenase (NAD(P)+): gpsA.
- sn-Glycerol 3-phosphate <=> Glycerone phosphate. sn-Glycerol 3-phosphate + FAD <=> Glycerone phosphate + FADH2 (R00848, EC 1.1.5.3). Catalysed by glycerol-3-phosphate dehydrogenase: glpA (R2866_1789); glycerol-3-phosphate dehydrogenase subunit B: glpB (R2866_1790); glycerol-3-phosphate dehydrogenase subunit C: glpC (R2866_1791).
- sn-Glycerol 3-phosphate => 1-Acyl-sn-glycerol 3-phosphate. sn-Glycerol 3-phosphate + Acyl-CoA <=> 1-Acyl-sn-glycerol 3-phosphate + CoA (R00851, EC 2.3.1.15). Catalysed by glycerol-3-phosphate O-acyltransferase: plsB (R2866_1648).
- sn-Glycerol 3-phosphate => 1-Acyl-sn-glycerol 3-phosphate. Acyl phosphate + sn-Glycerol 3-phosphate <=> 1-Acyl-sn-glycerol 3-phosphate + Orthophosphate (R12241, EC 2.3.1.275). Catalysed by acyl phosphate:glycerol-3-phosphate acyltransferase: plsY (R2866_0318).
- sn-Glycero-3-phosphoethanolamine => Ethanolamine + sn-Glycerol 3-phosphate. sn-Glycero-3-phosphoethanolamine + H2O <=> Ethanolamine + sn-Glycerol 3-phosphate (R01470, EC 3.1.4.46). Catalysed by glycerophosphoryl diester phosphodiesterase: glpQ.
- CDP-diacylglycerol => Phosphatidylglycerophosphate. CDP-diacylglycerol + sn-Glycerol 3-phosphate <=> CMP + Phosphatidylglycerophosphate (R01801, EC 2.7.8.5). Catalysed by CDP-diacylglycerol---glycerol-3-phosphate 3-phosphatidyltransferase: pgsA (R2866_0467).
- Phosphatidylglycerophosphate => Phosphatidylglycerol. Phosphatidylglycerophosphate + H2O <=> Phosphatidylglycerol + Orthophosphate (R02029, EC 3.1.3.27). Catalysed by phosphatidylglycerophosphatase A: pgpA (R2866_0888); phosphatidylglycerophosphatase B: pgpB (R2866_0378).

[Other genes on the map]
- pldB (R2866_1834): Putative lysophospholipase L2 [K01048; EC 3.1.1.5]

The pathway described above: Glycerophospholipid metabolism - Haemophilus influenzae R2866 (nontypeable)
KEGG pathway hiz00564
Class: Metabolism > Lipid metabolism

[Modules complete in this genome]
- Phosphatidylethanolamine (PE) biosynthesis, PA => PS => PE (M00093)
